AGORA2 Cutibacterium acnes HL027PA1: Valine, leucine, and isoleucine metabolism
Organism: Cutibacterium acnes HL027PA1
32 reactions and 26 genes.

- dihydrolipoamide + Isovaleryl-CoA <-> S-(2-Methylbutanoyl)-dihydrolipoamide + Coenzyme A in the cytosol. 3-methylbutanoyl-CoA:enzyme N6-(dihydrolipoyl)lysine (EC 2.3.1.168), encoded by HMPREF9609_RS09505 or HMPREF9609_RS01755.
- 2-methylbutanoyl-CoA(4-) + dihydrolipoamide <-> S-(2-Methylbutanoyl)-dihydrolipoamide + Coenzyme A in the cytosol. (S)-2-methylbutanoyl-CoA:enzyme N6-(dihydrolipoyl)lysine S-(2-methylbutanoyl)transferase (EC 2.3.1.168), encoded by HMPREF9609_RS01755 or HMPREF9609_RS09505.
- 2 isobutyryl-CoA(4-) + O2 -> 2 2-Methylprop-2-enoyl-CoA + 2 Water in the cytosol. acyl-CoA dehydrogenase (Isobutiryl-CoA) (EC 1.3.8.1), encoded by HMPREF9609_RS08330.
- L-leucine <-> (3R)-beta-Leucine in the cytosol. (2S)-alpha-Leucine 2,3-aminomutase, encoded by HMPREF9609_RS06815 or WP_002515532.1 or HMPREF9609_RS07870 or WP_002524501.1.
- dihydrolipoamide + isobutyryl-CoA(4-) <-> S-(2-Methylpropanoyl)-dihydrolipoamide + Coenzyme A in the cytosol. 2-methylpropanoyl-coa[c]:enzyme N6-(dihydrolipoyl)lysine (EC 2.3.1.168), encoded by HMPREF9609_RS01755 or HMPREF9609_RS09505.
- 2-Oxoglutarate + L-isoleucine <-> 3-methyl-2-oxopentanoate + L-glutamate in the cytosol. Isoleucine Transaminase (EC 2.6.1.42), encoded by 765111.3.573_18.peg.
- 3-methyl-2-oxopentanoate + Coenzyme A + Nicotinamide adenine dinucleotide -> 2-methylbutanoyl-CoA(4-) + Carbon dioxide + Nicotinamide adenine dinucleotide - reduced in the cytosol. 2-oxoisovalerate dehydrogenase (acylating; 3-methyl-2-oxopentanoate) (EC 1.2.1.25), no gene assigned.
- 2 2-methylbutanoyl-CoA(4-) + O2 -> 2 2-methylcrotonoyl-CoA(4-) + 2 Water in the cytosol. (S)-2-methylbutanoyl-CoA:oxygen 2,3-oxidoreductase (EC 1.3.8.1), encoded by HMPREF9609_RS08330.
- 2-Oxoglutarate + L-leucine <-> 4-methyl-2-oxopentanoate + L-glutamate in the cytosol. Leucine Transaminase (EC 2.6.1.42, 2.6.1.6, 2.6.1.67), encoded by 765111.3.573_18.peg.
- 2-Oxoglutarate + L-valine <-> 3-methyl-2-oxobutanoate + L-glutamate in the cytosol. Valine Transaminase (EC 2.6.1.42, 2.6.1.6), encoded by 765111.3.573_18.peg.
- 3-Carboxy-3-hydroxy-4-methylpentanoate + Coenzyme A + proton <-> 3-methyl-2-oxobutanoate + Acetyl-CoA + Water in the cytosol. 3-methyl-2-oxobutanoate synthase (EC 2.3.3.13, 4.1.3.12), encoded by 765111.3.1022.peg.
- D-erythro-3-Methylmalate + Nicotinamide adenine dinucleotide -> 2-Oxobutanoate + Carbon dioxide + Nicotinamide adenine dinucleotide - reduced in the cytosol. (2R,3S)-3-methylmalate:NAD+ oxidoreductase, encoded by 765111.3.575.peg.
- 2-Oxobutanoate + Hydroxy ethyl Thiamin diphosphate <-> (S)-2-Aceto-2-hydroxybutanoate + Thiamine diphosphate in the cytosol. (S)-2-Aceto-2-hydroxybutanoate pyruvate-lyase (carboxylating) (EC 2.2.1.6), encoded by 765111.3.578_7.peg or 765111.3.579_6.peg.
- (S)-2-Aceto-2-hydroxybutanoate <-> (R)-3-Hydroxy-3-methyl-2-oxopentanoate in the cytosol. (S)-2-Aceto-2-hydroxybutanoate isomerase (EC 1.1.1.86, 5.4.99.3), encoded by (WP_002516503.1 or HMPREF9609_RS08740) or (WP_002516503.1 or HMPREF9609_RS08740).
- (R)-2,3-Dihydroxy-3-methylpentanoate + Nicotinamide adenine dinucleotide phosphate <-> (R)-3-Hydroxy-3-methyl-2-oxopentanoate + proton + Nicotinamide adenine dinucleotide phosphate - reduced in the cytosol. (R)-2,3-Dihydroxy-3-methylpentanoate:NADP+ oxidoreductase (EC 1.1.1.86), encoded by (HMPREF9609_RS08740 or WP_002516503.1) or (WP_002516503.1 or HMPREF9609_RS08740).
- (S)-2-Aceto-2-hydroxybutanoate + proton + Nicotinamide adenine dinucleotide phosphate - reduced <-> (R)-2,3-Dihydroxy-3-methylpentanoate + Nicotinamide adenine dinucleotide phosphate in the cytosol. ketol-acid reductoisomerase (2-Acetolactate) (EC 1.1.1.86), encoded by 765111.3.577.peg.
- proton + Pyruvate + Thiamine diphosphate -> Carbon dioxide + Hydroxy ethyl Thiamin diphosphate in the cytosol. pyruvatethiamin diphosphate acetaldehydetransferase (EC 2.2.1.6), encoded by (unknown gene and HMPREF9609_RS08730) or HMPREF9609_RS06410 or (HMPREF9609_RS09495 and HMPREF9609_RS09500).
- (S)-2-Acetolactate + Thiamine diphosphate <-> Hydroxy ethyl Thiamin diphosphate + Pyruvate in the cytosol. 2-Acetolactate pyruvate-lyase (carboxylating) (EC 2.2.1.6), encoded by 765111.3.578_7.peg or 765111.3.579_6.peg.
- S-Acetyldihydrolipoamide + Thiamine diphosphate -> Hydroxy ethyl Thiamin diphosphate + lipoamide in the cytosol. Lipoamide synthase (EC 1.2.4.1), encoded by HMPREF9609_RS06410 or (HMPREF9609_RS09500 and HMPREF9609_RS09495).
- 3-Carboxy-2-hydroxy-4-methylpentanoate + Nicotinamide adenine dinucleotide <-> 3-Carboxy-4-methyl-2-oxopentanoate + proton + Nicotinamide adenine dinucleotide - reduced in the cytosol. 3-isopropylmalate dehydrogenase (EC 1.1.1.85), encoded by 765111.3.575.peg.
- 3-Carboxy-4-methyl-2-oxopentanoate + proton -> 4-methyl-2-oxopentanoate + Carbon dioxide in the cytosol. 2-Oxo-4-methyl-3-carboxypentanoate decarboxylation (EC 1.1.1.85), no gene assigned.
- 3-Carboxy-2-hydroxy-4-methylpentanoate <-> 2-Isopropylmaleate + Water in the cytosol. 3-isopropylmalate dehydratase (EC 4.2.1.33), encoded by 765111.3.565_16.peg or 765111.3.566_15.peg or 765111.3.567_15.peg.
- 2-Isopropylmaleate + Water <-> 3-Carboxy-3-hydroxy-4-methylpentanoate in the cytosol. 2-isopropylmalate hydratase (EC 4.2.1.33), encoded by 765111.3.565_16.peg or 765111.3.566_15.peg or 765111.3.567_15.peg.
- (R)-2,3-Dihydroxy-3-methylbutanoate + Nicotinamide adenine dinucleotide phosphate <-> (S)-2-Acetolactate + proton + Nicotinamide adenine dinucleotide phosphate - reduced in the cytosol. ketol-acid reductoisomerase (2,3-dihydroxy-3-methylbutanoate) (EC 1.1.1.86), encoded by 765111.3.577.peg.
- (S)-2-Acetolactate <-> 2-Oxo-3-hydroxyisovalerate in the cytosol. (S)-2-Acetolactate isomerase (EC 5.4.99.3, 1.1.1.86), encoded by 765111.3.577.peg.
- (R)-2,3-Dihydroxy-3-methylbutanoate + Nicotinamide adenine dinucleotide phosphate <-> 2-Oxo-3-hydroxyisovalerate + proton + Nicotinamide adenine dinucleotide phosphate - reduced in the cytosol. ketol-acid reductoisomerase (2,3-dihydroxy-3-methylbutanoate) (EC 1.1.1.86), encoded by 765111.3.577.peg.
- proton + (S)-methylmalonyl-CoA(5-) -> Carbon dioxide + Propanoyl-CoA in the cytosol. Methylmalonyl Coenzyme A Decarboxylase (EC 4.1.1.9), no gene assigned.
- L-erythro-3-Methylmalyl-CoA <-> Water + proton + Mesaconyl-CoA in the cytosol. (2R,3S)-2-methylmalyl-CoA hydro-lyase (2-methylfumaryl-CoA-forming), encoded by WP_002515985.1.
- 2-methyl-3-oxopropanoate + Coenzyme A + Nicotinamide adenine dinucleotide -> Carbon dioxide + Nicotinamide adenine dinucleotide - reduced + Propanoyl-CoA in the cytosol. methylmalonate-semialdehyde dehydrogenase (EC 1.2.1.27), encoded by HMPREF9609_RS02350.
- Coenzyme A + Nicotinamide adenine dinucleotide + Propanal -> proton + Nicotinamide adenine dinucleotide - reduced + Propanoyl-CoA in the cytosol. methylmalonate-semialdehyde dehydrogenase (propanol) (EC 1.2.1.27), encoded by HMPREF9609_RS10690.
- Coenzyme A + 3-oxopropanoate + Nicotinamide adenine dinucleotide -> Acetyl-CoA + Carbon dioxide + Nicotinamide adenine dinucleotide - reduced in the cytosol. methylmalonate-semialdehyde dehydrogenase (malonic semialdehyde) (EC 1.2.1.27), encoded by HMPREF9609_RS02350.
- proton + L-valine <-> Carbon dioxide + Isobutylamine in the cytosol. L-Valine carboxy-lyase, encoded by WP_002520241.1.

Genes: HMPREF9609_RS08740, WP_002516503.1, HMPREF9609_RS01755, HMPREF9609_RS09505, 765111.3.1022.peg, 765111.3.578_7.peg, 765111.3.579_6.peg, HMPREF9609_RS08730, HMPREF9609_RS06410, HMPREF9609_RS09495, HMPREF9609_RS09500, HMPREF9609_RS08330, 765111.3.577.peg, HMPREF9609_RS06815, WP_002515532.1, HMPREF9609_RS07870, WP_002524501.1, 765111.3.573_18.peg, 765111.3.575.peg, 765111.3.565_16.peg, 765111.3.566_15.peg, 765111.3.567_15.peg, WP_002515985.1, HMPREF9609_RS02350, HMPREF9609_RS10690, WP_002520241.1